Transport, solvent extrusion in an organism or community that the file does not name
Subsystem of 1350 (emmaatlls/git_repository_emma), a genome-scale metabolic model of an organism or community that the file does not name. It holds 3 reactions and 2 genes.
The model file names no subsystems; reactions are grouped by the subsystem or pathway that their identifiers have in BiGG, VMH, KEGG or MetaCyc, so a group may be only a fragment of its pathway.

- Formaldehyde [cytosol] + H+ [periplasm] -> Formaldehyde [periplasm] + H+ [cytosol]. Formaldehyde extrusion  pp, encoded by PHODBB_02413.
- H+ [periplasm] + Indole 3 acetate [cytosol] -> H+ [cytosol] + Indole 3 acetate [periplasm]. Indole 3 acetic acid export  periplasm, no gene assigned.
- ATP [cytosol] + H2O [cytosol] + Phenylethyl alcohol [cytosol] -> ADP [cytosol] + H+ [cytosol] + Phenylethyl alcohol [extracellular space] + Phosphate [cytosol]. Phenylethanol extrusiont via ABC system, encoded by PHODBB_02471.